Cardiolipin Biosynthesis CL(i-12:0/i-17:0/i-16:0/i-24:0) (SMP0052874, PW053782)

Organism: Homo sapiens
Category: Disease

Summary:
Cardiolipin (CL) is an important component of the inner mitochondrial membrane where it constitutes about 20% of the total lipid composition. It is essential for the optimal function of numerous enzymes that are involved in mitochondrial energy metabolism. (Wikipedia) Cardiolipin biosynthesis occurs mainly in the mitochondria, but there also exists an alternative synthesis route for CDP-diacylglycerol that takes place in the endoplasmic reticulum. This second route may supplement this pathway. All membrane-localized enzymes are coloured dark green in the image. First, dihydroxyacetone phosphate (or glycerone phosphate) from glycolysis is used by the cytosolic enzyme glycerol-3-phosphate dehydrogenase [NAD(+)] to synthesize sn-glycerol 3-phosphate. Second, the mitochondrial outer membrane enzyme glycerol-3-phosphate acyltransferase esterifies an acyl-group to the sn-1 position of sn-glycerol 3-phosphate to form 1-acyl-sn-glycerol 3-phosphate (lysophosphatidic acid or LPA). Third, the enzyme 1-acyl-sn-glycerol-3-phosphate acyltransferase converts LPA into phosphatidic acid (PA or 1,2-diacyl-sn-glycerol 3-phosphate) by esterifying an acyl-group to the sn-2 position of the glycerol backbone. PA is then transferred to the inner mitochondrial membrane to continue cardiolipin synthesis. Fourth, magnesium-dependent phosphatidate cytidylyltransferase catalyzes the conversion of PA into CDP-diacylglycerol. Fifth, CDP-diacylglycerol--glycerol-3-phosphate 3-phosphatidyltransferase synthesizes phosphatidylglycerophosphate (PGP). Sixth, phosphatidylglycerophosphatase and protein-tyrosine phosphatase dephosphorylates PGP to form phosphatidylglycerol (PG). Last, cardiolipin synthase catalyzes the synthesis of cardiolipin by transferring a phosphatidyl group from a second CDP-diacylglycerol to PG. It requires a divalent metal cation cofactor. Newly synthesized cardiolipins undergo remodeling, a process carried out by the enzyme tafazzin. A mutated tafazzin gene disrupts this post-synthetic remodeling and causes Barth syndrome (BTHS), an X-linked human disease (PMID: 16973164). BTHS patients seem to lack acyl specificity and consequently, many potential cardiolipin species can exist (PMID: 16226238).

Steps:
1. NADH + Dihydroxyacetone phosphate + Hydrogen Ion => NAD + Glycerol 3-phosphate; catalysed by Glycerol-3-phosphate dehydrogenase [NAD(+)], cytoplasmic (GPD1)
2. Isododecanoyl-CoA + Glycerol 3-phosphate => Coenzyme A + LPA(i-12:0/0:0); catalysed by Glycerol-3-phosphate acyltransferase 1, mitochondrial (GPAM)
3. LPA(i-12:0/0:0) + Isoheptadecanoyl-CoA => Coenzyme A + PA(i-12:0/i-17:0); catalysed by 1-acyl-sn-glycerol-3-phosphate acyltransferase epsilon (AGPAT5)
4. Cytidine triphosphate + PA(i-12:0/i-17:0) => CDP-DG(i-12:0/i-17:0) + Pyrophosphate; catalysed by Phosphatidate cytidylyltransferase 2 (CDS2); EC 2.7.7.41
5. CDP-DG(i-12:0/i-17:0) + Glycerol 3-phosphate => Cytidine monophosphate + PGP(i-12:0/i-17:0); catalysed by CDP-diacylglycerol--glycerol-3-phosphate 3-phosphatidyltransferase, mitochondrial (PGS1); EC 2.7.8.5
6. PGP(i-12:0/i-17:0) + Water => PG(i-12:0/i-17:0) + Phosphate; catalysed by Phosphatidylglycerophosphatase and protein-tyrosine phosphatase 1 (PTPMT1)
7. CDP-DG(i-16:0/i-24:0) + PG(i-12:0/i-17:0) => Cytidine monophosphate + CL(i-12:0/i-17:0/i-16:0/i-24:0); catalysed by Cardiolipin synthase (CRLS1)

Linked pathways:
Glycolysis via Dihydroxyacetone phosphate

Proteins:
Phosphatidate cytidylyltransferase 2 (CDS2, O95674); Cardiolipin synthase (CRLS1, Q9UJA2); CDP-diacylglycerol--glycerol-3-phosphate 3-phosphatidyltransferase, mitochondrial (PGS1, Q32NB8); Glycerol-3-phosphate acyltransferase 1, mitochondrial (GPAM, Q9HCL2); Glycerol-3-phosphate dehydrogenase [NAD(+)], cytoplasmic (GPD1, P21695); Phosphatidylglycerophosphatase and protein-tyrosine phosphatase 1 (PTPMT1, Q8WUK0); 1-acyl-sn-glycerol-3-phosphate acyltransferase epsilon (AGPAT5, Q9NUQ2)

Metabolites:
CDP-DG(i-12:0/i-17:0); CDP-DG(i-16:0/i-24:0); CL(i-12:0/i-17:0/i-16:0/i-24:0); Coenzyme A; Cytidine monophosphate; Cytidine triphosphate; Dihydroxyacetone phosphate; Glycerol 3-phosphate; Hydrogen Ion; Isododecanoyl-CoA; Isoheptadecanoyl-CoA; LPA(i-12:0/0:0); NAD; NADH; PA(i-12:0/i-17:0); PG(i-12:0/i-17:0); PGP(i-12:0/i-17:0); Phosphate; Pyrophosphate; Water

References:
PMID 16678169, PMID 21173190, PMID 22409430, PMID 18238778, PMID 16460752, PMID 24549054, PMID 7772607, PMID 14702039, PMID 17974005